putrescine degradation I in Serinicoccus marinus
Subsystem of Serinicoccus-marinus (paromita98/RECONSTRUCTION-OF-GENOME-SCALE-METABOLIC-MODEL), a genome-scale metabolic model of Serinicoccus marinus. It holds 5 reactions and 6 genes.

reaction | equation | compartment | EC | gene rule | PMID
3-aminopropanal:NAD+ oxidoreductase | 2 H+ + NADH + beta-Alanine ⇌ H2O + NAD + 3-Aminopropanal | cytosol | 1.2.1.5 | NZ_CP043808_1_1169361_1170830 or NZ_CP043808_1_118565_117186 or NZ_CP043808_1_1243230_1244666 | -
putrescine:2-oxoglutarate aminotransferase | 2-Oxoglutarate + Putrescine → L-Glutamate + 4-Aminobutanal | cytosol | 2.6.1.82 | NZ_CP043808_1_1075471_1076667 or NZ_CP043808_1_2560358_2559165 | -
4-aminobutanal:NAD+ 1-oxidoreductase | H2O + NAD + 4-Aminobutanal → 2 H+ + NADH + GABA | cytosol | 1.2.1.3, 1.1.1.70 | NZ_CP043808_1_1169361_1170830 or NZ_CP043808_1_118565_117198 or NZ_CP043808_1_1243230_1244666 | -
rxn05118 | 4-Aminobutanal ⇌ H2O + 1-Pyrroline | cytosol | 2.6.1.82 | NZ_CP043808_1_1075471_1076667 or NZ_CP043808_1_2560358_2559165 | -
1-pyrroline dehydrogenase | 2 H2O + NAD + 1-Pyrroline → 2 H+ + NADH + GABA | cytosol | 1.2.1.19, 1.5.1.35 | NZ_CP043808_1_1169361_1170830 or NZ_CP043808_1_118565_117198 or NZ_CP043808_1_1243230_1244666 | -